C5-Branched dibasic acid metabolism in Trichodesmium erythraeum (strain IMS101)
Subsystem of Path2Models BMID000000141235, a genome-scale metabolic model of Trichodesmium erythraeum (strain IMS101). It holds 5 reactions and 11 genes.
The model assigns no subsystems; reactions are grouped by the KEGG pathway of their KEGG reaction, so a group may be only a fragment of its pathway. Arrows are two-way because the pipeline did not curate directions.

reaction | equation | compartment | EC | gene rule | PMID
R03898 | H2O + citraconate(2-) ⇌ D-erythro-3-methylmalate(2-) | intracellular | 4.2.1.35 | Tery_1041 or Tery_2728 | -
(2R,3S)-3-methylmalate:NAD+ oxidoreductase | NADH(2-) + CO(2) + 2-oxobutanoate ⇌ D-erythro-3-methylmalate(2-) + NAD(+) | intracellular | 1.1.1.85, 1.1.1.n5 | Tery_4403 | -
(R)-2-Methylmalate hydro-lyase | H2O + citraconate(2-) ⇌ D-citramalate(2-) | intracellular | 4.2.1.35 | Tery_1041 or Tery_2728 | -
pyruvate:pyruvate acetaldehydetransferase (decarboxylating) | H(+) + 2 pyruvate ⇌ CO(2) + 2-acetyllactate | intracellular | 2.2.1.6, 4.1.3.18 | Tery_1850 or Tery_1928 or Tery_2843 or MetaCyc_GJDR_1862_MONOMER or MetaCyc_GJDR_1941_MONOMER or MetaCyc_GJDR_2868_MONOMER | -
Itaconate:CoA ligase (ADP-forming) | CoA + itaconate(2-) + ATP ⇌ itaconyl-CoA(5-) + ADP + phosphate | intracellular | 6.2.1.5 | Tery_2750 or Tery_2751 | -

Genes: Tery_1041, Tery_2728, Tery_4403, Tery_1850, Tery_1928, Tery_2843, MetaCyc_GJDR_1862_MONOMER, MetaCyc_GJDR_1941_MONOMER, MetaCyc_GJDR_2868_MONOMER, Tery_2750, Tery_2751